glycogen biosynthesis III (from alpha-maltose 1-phosphate) in an organism or community that the file does not name
Subsystem of GCA_900637515.1 (dienerlab/2026_strain_course), a genome-scale metabolic model of an organism or community that the file does not name. It holds 5 reactions and 2 genes.

1. alpha-D-Glucose 1-phosphate 1,6-phosphomutase (rxn00704_c0), EC 5.4.2.2
   Glucose-1-phosphate <=> D-glucose-6-phosphate  (cytosol)
   Genes: LR134375_1_1596

2. D-Ribose 1,5-phosphomutase (rxn00778_c0), EC 5.4.2.2
   Ribose 1-phosphate <=> ribose-5-phosphate  (cytosol)
   Genes: LR134375_1_1130 or LR134375_1_1596

3. alpha-D-Hexose 1-phosphate 1,6-phosphomutase (rxn02379_c0), EC 5.4.2.2
   alpha-D-Hexose 1-phosphate <=> alpha-D-Hexose 6-phosphate  (cytosol)
   Genes: LR134375_1_1596

4. alpha-D-glucose 1,6-phosphomutase (rxn12204_c0), EC 5.4.2.2
   Glucose-1-phosphate <=> beta-D-Glucose 6-phosphate  (cytosol)
   Genes: LR134375_1_1596

5. D-Ribose 1,5-phosphomutase (rxn15115_c0), EC 5.4.2.2
   Ribose 1-phosphate <=> alpha-D-Ribose 5-phosphate  (cytosol)
   Genes: LR134375_1_1130 or LR134375_1_1596